Pentose and glucuronate interconversions in an organism or community that the file does not name
Subsystem of P1_A12 (Mvgnu/glyclact), a genome-scale metabolic model of an organism or community that the file does not name. It holds 3 reactions and 2 genes.
The model file names no subsystems; reactions are grouped by the subsystem or pathway that their identifiers have in BiGG, VMH, KEGG or MetaCyc, so a group may be only a fragment of its pathway.

1. Ribitol transport in via proton symporter
   H+ [extracellular space] + Ribitol [extracellular space] → H+ [cytosol] + Ribitol [cytosol]

2. Ribitol dehydrogenase, EC 1.1.1.56
   NAD+ + Ribitol ⇌ H+ + NADH + D-Ribulose  (cytosol)
   Genes: NNCKHBMJ_02398

3. D-ribulokinase (D-ribulose), EC 2.7.1.16, 2.7.1.47
   ATP + D-Ribulose → ADP + H+ + D-Ribulose 5-phosphate  (cytosol)
   Genes: NNCKHBMJ_04016

Genes: NNCKHBMJ_04016, NNCKHBMJ_02398